Path2Models BMID000000141902: Ubiquinone and other terpenoid-quinone biosynthesis
Organism: Methanococcus aeolicus (strain Nankai-3 / ATCC BAA-1280)
5 reactions and 6 genes.
The model assigns no subsystems; reactions are grouped by the KEGG pathway of their KEGG reaction, so a group may be only a fragment of its pathway. Arrows are two-way because the pipeline did not curate directions.

reaction | equation | compartment | EC | gene rule | PMID
MNXR59754_i: 4-hydroxy-3-polyprenylbenzoate carboxy-lyase | H(+) + 4-Hydroxy-3-polyprenylbenzoate <-> CO(2) + 2-Polyprenylphenol | intracellular | 4.1.1.- | MAEO_RS06425 | -
MNXR3978_i: 3-octaprenyl-4-hydroxybenzoate carboxy-lyase | H(+) + 4-hydroxy-3-octaprenylbenzoate <-> CO(2) + 2-octaprenylphenol | intracellular | 4.1.1.- | MAEO_RS06425 or MetaCyc_GHVZ_14_MONOMER or MetaCyc_GHVZ_1292_MONOMER | -
MNXR32524_i: L-tyrosine:2-oxoglutarate aminotransferase | 2-oxoglutarate + L-tyrosine zwitterion <-> 3-(4-hydroxyphenyl)pyruvate + L-glutamate | intracellular | 2.6.1.1, 2.6.1.5, 2.6.1.57, 2.6.1.9 | MAEO_RS06050 or hisC | -
MNXR59756_i: Polyisopentenylpyrolinate:4-hydroxybenzoate nonaprenyltransferase | H(+) + diphosphate(3-) + 4-Hydroxy-3-polyprenylbenzoate <-> 4-hydroxybenzoate + all-trans-Polyprenyl diphosphate | intracellular | 2.5.1.-, 2.5.1.39 | MAEO_RS05240 | -
MNXR55621_i: all-trans-octaprenyl-diphosphate:4-hydroxybenzoate 3-octaprenyltransferase | 4-hydroxybenzoate + all-trans-Octaprenyl diphosphate <-> diphosphate(3-) + 4-hydroxy-3-octaprenylbenzoate | intracellular | 2.5.1.-, 2.5.1.39 | MAEO_RS05240 | -